One subsystem of AGORA2 Streptococcus agalactiae 2603V R, a genome-scale metabolic model of Streptococcus agalactiae 2603V R, version 2.01: 120 reactions and 8 genes.

reaction | equation | compartment | EC | gene rule | PMID
10-methyl-undecanoyl-ACPmalonyl-[acyl-carrier-protein] C-acyltransferase (decarboxylating) | 10-methyl-undecanoyl-ACP + proton + Malonyl-[acyl-carrier protein] -> 12-methyl-3-oxo-tridecanoyl-ACP + acyl carrier protein + Carbon dioxide | cytosol | 2.3.1.41 | (SAG0671 or SAG0349) and SAG0344 | -
12-methyl-3-oxo-tridecanoyl-ACPNADP+ oxidoreductase | 12-methyl-3-oxo-tridecanoyl-ACP + proton + Nicotinamide adenine dinucleotide phosphate - reduced <-> 12-methyl-3-hydroxy-tridecanoyl-ACP + Nicotinamide adenine dinucleotide phosphate | cytosol | 1.1.1.100 | SAG0348 or SAG0664 | -
12-methyl-tridecanoyl-ACPmalonyl-[acyl-carrier-protein] C-acyltransferase (decarboxylating) | 12-methyl-tridecanoyl-ACP + proton + Malonyl-[acyl-carrier protein] -> 14-methyl-3-oxo-pentadecanoyl-ACP + acyl carrier protein + Carbon dioxide | cytosol | 2.3.1.41 | (SAG0671 or SAG0349) and SAG0344 | -
14-methyl-3-oxo-pentadecanoyl-ACPNADP+ oxidoreductase | 14-methyl-3-oxo-pentadecanoyl-ACP + proton + Nicotinamide adenine dinucleotide phosphate - reduced <-> 14-methyl-3-hydroxy-pentadecanoyl-ACP + Nicotinamide adenine dinucleotide phosphate | cytosol | 1.1.1.100 | SAG0664 or SAG0348 | -
2-methylpropionyl-ACPmalonyl-[acyl-carrier-protein] C-acyltransferase (decarboxylating) | 2-methylpropionyl-ACP,isobutyryl-ACP + proton + Malonyl-[acyl-carrier protein] -> 4-methyl-3-oxo-pentanoyl-ACP + acyl carrier protein + Carbon dioxide | cytosol | 2.3.1.41 | SAG0344 and (SAG0671 or SAG0349) | -
4-methyl-3-oxo-pentanoyl-ACPNADP+ oxidoreductase | 4-methyl-3-oxo-pentanoyl-ACP + proton + Nicotinamide adenine dinucleotide phosphate - reduced <-> 4-methyl-3-hydroxy-pentanoyl-ACP + Nicotinamide adenine dinucleotide phosphate | cytosol | 1.1.1.100 | SAG0664 or SAG0348 | -
3-methylbutanoyl-ACPmalonyl-[acyl-carrier-protein] C-acyltransferase (decarboxylating) | 3-methylbutanoyl-ACP,isovaleryl-ACP + proton + Malonyl-[acyl-carrier protein] -> 5-methyl-3-oxo-hexanoyl-ACP + acyl carrier protein + Carbon dioxide | cytosol | 2.3.1.41 | SAG0344 and (SAG0671 or SAG0349) | -
5-methyl-3-oxo-hexanoyl-ACPNADP+ oxidoreductase | 5-methyl-3-oxo-hexanoyl-ACP + proton + Nicotinamide adenine dinucleotide phosphate - reduced <-> 5-methyl-3-hydroxy-hexanoyl-ACP + Nicotinamide adenine dinucleotide phosphate | cytosol | 1.1.1.100 | SAG0348 or SAG0664 | -
5-methyl-3-hydroxy-hexanoyl-ACP hydro-lyase | 5-methyl-3-hydroxy-hexanoyl-ACP -> 5-methyl-trans-hex-2-enoyl-ACP + Water | cytosol | 4.2.1.59 | - | -
5mthex2eACP[c][e]:nad[c]P+ oxidoreductase (A-specific) | 5-methyl-trans-hex-2-enoyl-ACP + proton + Nicotinamide adenine dinucleotide phosphate - reduced -> 5-methyl-hexanoyl-ACP + Nicotinamide adenine dinucleotide phosphate | cytosol | 1.3.1.10 | - | -
5-methyl-hexanoyl-ACPmalonyl-[acyl-carrier-protein] C-acyltransferase (decarboxylating) | 5-methyl-hexanoyl-ACP + proton + Malonyl-[acyl-carrier protein] -> 7-methyl-3-oxo-octanoyl-ACP + acyl carrier protein + Carbon dioxide | cytosol | 2.3.1.41 | (SAG0349 or SAG0671) and SAG0344 | -
7-methyl-3-oxo-octanoyl-ACPNADP+ oxidoreductase | 7-methyl-3-oxo-octanoyl-ACP + proton + Nicotinamide adenine dinucleotide phosphate - reduced <-> 7-methyl-3-hydroxy-octanoyl-ACP + Nicotinamide adenine dinucleotide phosphate | cytosol | 1.1.1.100 | SAG0664 or SAG0348 | -
7-methyl-3-hydroxy-octanoyl-ACP hydro-lyase | 7-methyl-3-hydroxy-octanoyl-ACP -> 7-methyl-trans-oct-2-enoyl-ACP + Water | cytosol | 4.2.1.59 | - | -
7-methyl-trans-oct-2-enoyl-ACPNAD+ oxidoreductase (A-specific) | 7-methyl-trans-oct-2-enoyl-ACP + proton + Nicotinamide adenine dinucleotide - reduced -> 7-methyl-octanoyl-ACP + Nicotinamide adenine dinucleotide | cytosol | 1.3.1.9 | - | -
7-methyl-octanoyl-ACPmalonyl-[acyl-carrier-protein] C-acyltransferase (decarboxylating) | 7-methyl-octanoyl-ACP + proton + Malonyl-[acyl-carrier protein] -> 9-methyl-3-oxo-decanoyl-ACP + acyl carrier protein + Carbon dioxide | cytosol | 2.3.1.41 | (SAG0349 or SAG0671) and SAG0344 | -
9-methyl-3-oxo-decanoyl-ACPNADP+ oxidoreductase | 9-methyl-3-oxo-decanoyl-ACP + proton + Nicotinamide adenine dinucleotide phosphate - reduced <-> 9-methyl-3-hydroxy-decanoyl-ACP + Nicotinamide adenine dinucleotide phosphate | cytosol | 1.1.1.100 | SAG0348 or SAG0664 | -
9-methyl-3-hydroxy-decanoyl-ACP hydro-lyase | 9-methyl-3-hydroxy-decanoyl-ACP -> 9-methyl-trans-dec-2-enoyl-ACP + Water | cytosol | 4.2.1.59 | - | -
9-methyl-trans-dec-2-enoyl-ACPNAD+ oxidoreductase (A-specific) | 9-methyl-trans-dec-2-enoyl-ACP + proton + Nicotinamide adenine dinucleotide - reduced -> 9-methyl-decanoyl-ACP + Nicotinamide adenine dinucleotide | cytosol | 1.3.1.9 | - | -
9-methyl-decanoyl-ACPmalonyl-[acyl-carrier-protein] C-acyltransferase (decarboxylating) | 9-methyl-decanoyl-ACP + proton + Malonyl-[acyl-carrier protein] -> 11-methyl-3-oxo-dodecanoyl-ACP + acyl carrier protein + Carbon dioxide | cytosol | 2.3.1.41 | SAG0344 and (SAG0349 or SAG0671) | -
11-methyl-3-oxo-dodecanoyl-ACPNADP+ oxidoreductase | 11-methyl-3-oxo-dodecanoyl-ACP + proton + Nicotinamide adenine dinucleotide phosphate - reduced <-> 11-methyl-3-hydroxy-dodecanoyl-ACP + Nicotinamide adenine dinucleotide phosphate | cytosol | 1.1.1.100 | SAG0348 or SAG0664 | -
11-methyl-3-hydroxy-dodecanoyl-ACP hydro-lyase | 11-methyl-3-hydroxy-dodecanoyl-ACP -> 11-methyl-trans-dodec-2-enoyl-ACP + Water | cytosol | 4.2.1.59 | - | -
11-methyl-trans-dodec-2-enoyl-ACPNAD+ oxidoreductase (A-specific) | 11-methyl-trans-dodec-2-enoyl-ACP + proton + Nicotinamide adenine dinucleotide - reduced -> 11-methyl-dodecanoyl-ACP + Nicotinamide adenine dinucleotide | cytosol | 1.3.1.9 | - | -
11-methyl-dodecanoyl-ACPmalonyl-[acyl-carrier-protein] C-acyltransferase (decarboxylating) | 11-methyl-dodecanoyl-ACP + proton + Malonyl-[acyl-carrier protein] -> 13-methyl-3-oxo-tetra-decanoyl-ACP + acyl carrier protein + Carbon dioxide | cytosol | 2.3.1.41 | (SAG0671 or SAG0349) and SAG0344 | -
13-methyl-3-oxo-tetra-decanoyl-ACPNADP+ oxidoreductase | 13-methyl-3-oxo-tetra-decanoyl-ACP + proton + Nicotinamide adenine dinucleotide phosphate - reduced <-> 13-methyl-3-hydroxy-tetra-decanoyl-ACP + Nicotinamide adenine dinucleotide phosphate | cytosol | 1.1.1.100 | SAG0348 or SAG0664 | -
13-methyl-3-hydroxy-tetra-decanoyl-ACP hydro-lyase | 13-methyl-3-hydroxy-tetra-decanoyl-ACP -> 13-methyl-trans-tetra-dec-2-enoyl-ACP + Water | cytosol | 4.2.1.59 | - | -
13-methyl-trans-tetra-dec-2-enoyl-ACPNAD+ oxidoreductase (A-specific) | 13-methyl-trans-tetra-dec-2-enoyl-ACP + proton + Nicotinamide adenine dinucleotide - reduced -> 13-methyl-tetra-decanoyl-ACP + Nicotinamide adenine dinucleotide | cytosol | 1.3.1.9 | - | -
13-methyl-tetra-decanoyl-ACPmalonyl-[acyl-carrier-protein] C-acyltransferase (decarboxylating) | 13-methyl-tetra-decanoyl-ACP + proton + Malonyl-[acyl-carrier protein] -> 15-methyl-3-oxo-hexa-decanoyl-ACP + acyl carrier protein + Carbon dioxide | cytosol | 2.3.1.41 | (SAG0349 or SAG0671) and SAG0344 | -
15-methyl-3-oxo-hexa-decanoyl-ACPNADP+ oxidoreductase | 15-methyl-3-oxo-hexa-decanoyl-ACP + proton + Nicotinamide adenine dinucleotide phosphate - reduced <-> 15-methyl-3-hydroxy-hexa-decanoyl-ACP + Nicotinamide adenine dinucleotide phosphate | cytosol | 1.1.1.100 | SAG0348 or SAG0664 | -
15-methyl-3-hydroxy-hexa-decanoyl-ACP hydro-lyase | 15-methyl-3-hydroxy-hexa-decanoyl-ACP -> 15-methyl-trans-hexa-dec-2-enoyl-ACP + Water | cytosol | 4.2.1.59 | - | -
15mtpalm2eACP[c][e]:nad[c]P+ oxidoreductase (A-specific) | 15-methyl-trans-hexa-dec-2-enoyl-ACP + proton + Nicotinamide adenine dinucleotide phosphate - reduced -> 15-methyl-hexa-decanoyl-ACP + Nicotinamide adenine dinucleotide phosphate | cytosol | 1.3.1.10 | - | -
4-methyl-3-oxo-hexanoyl-ACPmalonyl-[acyl-carrier-protein] C-acyltransferase (decarboxylating) | 2-methylbutanoyl-ACP,2-methylbutyryl-ACP + proton + Malonyl-[acyl-carrier protein] -> 4-methyl-3-oxo-hexanoyl-ACP + acyl carrier protein + Carbon dioxide | cytosol | 2.3.1.41 | SAG0344 and (SAG0671 or SAG0349) | -
4-methyl-3-oxo-hexanoyl-ACPNADP+ oxidoreductase | 4-methyl-3-oxo-hexanoyl-ACP + proton + Nicotinamide adenine dinucleotide phosphate - reduced <-> 4-methyl-3-hydroxy-hexanoyl-ACP + Nicotinamide adenine dinucleotide phosphate | cytosol | 1.1.1.100 | SAG0664 or SAG0348 | -
4-methyl-3-hydroxy-hexanoyl-ACP hydro-lyase | 4-methyl-3-hydroxy-hexanoyl-ACP -> 4-methyl-trans-hex-2-enoyl-ACP + Water | cytosol | 4.2.1.59 | - | -
4mthex2eACP[c][e]:nad[c]P+ oxidoreductase (A-specific) | 4-methyl-trans-hex-2-enoyl-ACP + proton + Nicotinamide adenine dinucleotide phosphate - reduced -> 4-methyl-hexanoyl-ACP + Nicotinamide adenine dinucleotide phosphate | cytosol | 1.3.1.10 | - | -
4-methyl-hexanoyl-ACPmalonyl-[acyl-carrier-protein] C-acyltransferase (decarboxylating) | 4-methyl-hexanoyl-ACP + proton + Malonyl-[acyl-carrier protein] -> 6-methyl-3-oxo-octanoyl-ACP + acyl carrier protein + Carbon dioxide | cytosol | 2.3.1.41 | SAG0344 and (SAG0349 or SAG0671) | -
6-methyl-3-oxo-octanoyl-ACPNADP+ oxidoreductase | 6-methyl-3-oxo-octanoyl-ACP + proton + Nicotinamide adenine dinucleotide phosphate - reduced <-> 6-methyl-3-hydroxy-octanoyl-ACP + Nicotinamide adenine dinucleotide phosphate | cytosol | 1.1.1.100 | SAG0348 or SAG0664 | -
6-methyl-3-hydroxy-octanoyl-ACP hydro-lyase | 6-methyl-3-hydroxy-octanoyl-ACP -> 6-methyl-trans-oct-2-enoyl-ACP + Water | cytosol | 4.2.1.59 | - | -
6-methyl-trans-oct-2-enoyl-ACPNAD+ oxidoreductase (A-specific) | 6-methyl-trans-oct-2-enoyl-ACP + proton + Nicotinamide adenine dinucleotide - reduced -> 6-methyl-octanoyl-ACP + Nicotinamide adenine dinucleotide | cytosol | 1.3.1.9 | - | -
6-methyl-octanoyl-ACPmalonyl-[acyl-carrier-protein] C-acyltransferase (decarboxylating) | 6-methyl-octanoyl-ACP + proton + Malonyl-[acyl-carrier protein] -> 8-methyl-3-oxo-decanoyl-ACP + acyl carrier protein + Carbon dioxide | cytosol | 2.3.1.41 | (SAG0349 or SAG0671) and SAG0344 | -
8-methyl-3-oxo-decanoyl-ACPNADP+ oxidoreductase | 8-methyl-3-oxo-decanoyl-ACP + proton + Nicotinamide adenine dinucleotide phosphate - reduced <-> 8-methyl-3-hydroxy-decanoyl-ACP + Nicotinamide adenine dinucleotide phosphate | cytosol | 1.1.1.100 | SAG0664 or SAG0348 | -
8-methyl-3-hydroxy-decanoyl-ACP hydro-lyase | 8-methyl-3-hydroxy-decanoyl-ACP -> 8-methyl-trans-dec-2-enoyl-ACP + Water | cytosol | 4.2.1.59 | - | -
8-methyl-trans-dec-2-enoyl-ACPNAD+ oxidoreductase (A-specific) | 8-methyl-trans-dec-2-enoyl-ACP + proton + Nicotinamide adenine dinucleotide - reduced -> 8-methyl-decanoyl-ACP + Nicotinamide adenine dinucleotide | cytosol | 1.3.1.9 | - | -
8-methyl-decanoyl-ACPmalonyl-[acyl-carrier-protein] C-acyltransferase (decarboxylating) | 8-methyl-decanoyl-ACP + proton + Malonyl-[acyl-carrier protein] -> 10-methyl-3-oxo-dodecanoyl-ACP + acyl carrier protein + Carbon dioxide | cytosol | 2.3.1.41 | SAG0344 and (SAG0671 or SAG0349) | -
10-methyl-3-oxo-dodecanoyl-ACPNADP+ oxidoreductase | 10-methyl-3-oxo-dodecanoyl-ACP + proton + Nicotinamide adenine dinucleotide phosphate - reduced <-> 10-methyl-3-hydroxy-dodecanoyl-ACP + Nicotinamide adenine dinucleotide phosphate | cytosol | 1.1.1.100 | SAG0348 or SAG0664 | -
10-methyl-3-hydroxy-dodecanoyl-ACP hydro-lyase | 10-methyl-3-hydroxy-dodecanoyl-ACP -> 10-methyl-trans-dodec-2-enoyl-ACP + Water | cytosol | 4.2.1.59 | - | -
10mtddec2eACP[c][e]:nad[c]P+ oxidoreductase (A-specific) | 10-methyl-trans-dodec-2-enoyl-ACP + proton + Nicotinamide adenine dinucleotide phosphate - reduced -> 10-methyl-dodecanoyl-ACP + Nicotinamide adenine dinucleotide phosphate | cytosol | 1.3.1.10 | - | -
10-methyl-dodecanoyl-ACPmalonyl-[acyl-carrier-protein] C-acyltransferase (decarboxylating) | 10-methyl-dodecanoyl-ACP + proton + Malonyl-[acyl-carrier protein] -> 12-methyl-3-oxo-tetra-decanoyl-ACP + acyl carrier protein + Carbon dioxide | cytosol | 2.3.1.41 | (SAG0349 or SAG0671) and SAG0344 | -
12-methyl-3-oxo-tetra-decanoyl-ACPNADP+ oxidoreductase | 12-methyl-3-oxo-tetra-decanoyl-ACP + proton + Nicotinamide adenine dinucleotide phosphate - reduced <-> 12-methyl-3-hydroxy-tetra-decanoyl-ACP + Nicotinamide adenine dinucleotide phosphate | cytosol | 1.1.1.100 | SAG0664 or SAG0348 | -
12-methyl-3-hydroxy-tetra-decanoyl-ACP hydro-lyase | 12-methyl-3-hydroxy-tetra-decanoyl-ACP -> 12-methyl-trans-tetra-dec-2-enoyl-ACP + Water | cytosol | 4.2.1.59 | - | -
12-methyl-trans-tetra-dec-2-enoyl-ACPNAD+ oxidoreductase (A-specific) | 12-methyl-trans-tetra-dec-2-enoyl-ACP + proton + Nicotinamide adenine dinucleotide - reduced -> 12-methyl-tetra-decanoyl-ACP + Nicotinamide adenine dinucleotide | cytosol | 1.3.1.9 | - | -
12-methyl-tetra-decanoyl-ACPmalonyl-[acyl-carrier-protein] C-acyltransferase (decarboxylating) | 12-methyl-tetra-decanoyl-ACP + proton + Malonyl-[acyl-carrier protein] -> 14-methyl-3-oxo-hexa-decanoyl-ACP + acyl carrier protein + Carbon dioxide | cytosol | 2.3.1.41 | (SAG0671 or SAG0349) and SAG0344 | -
14-methyl-3-oxo-hexa-decanoyl-ACPNADP+ oxidoreductase | 14-methyl-3-oxo-hexa-decanoyl-ACP + proton + Nicotinamide adenine dinucleotide phosphate - reduced <-> 14-methyl-3-hydroxy-hexa-decanoyl-ACP + Nicotinamide adenine dinucleotide phosphate | cytosol | 1.1.1.100 | SAG0664 or SAG0348 | -
14-methyl-3-hydroxy-hexa-decanoyl-ACP hydro-lyase | 14-methyl-3-hydroxy-hexa-decanoyl-ACP -> 14-methyl-trans-hexa-dec-2-enoyl-ACP + Water | cytosol | 4.2.1.59 | - | -
14-methyl-trans-hexa-dec-2-enoyl-ACPNAD+ oxidoreductase (A-specific) | 14-methyl-trans-hexa-dec-2-enoyl-ACP + proton + Nicotinamide adenine dinucleotide - reduced -> 14-methyl-hexa-decanoyl-ACP + Nicotinamide adenine dinucleotide | cytosol | 1.3.1.9 | - | -
4-methyl-pentanoyl-ACPmalonyl-[acyl-carrier-protein] C-acyltransferase (decarboxylating) | 4-methyl-pentanoyl-ACP + proton + Malonyl-[acyl-carrier protein] -> 6-methyl-3-oxo-heptanoyl-ACP + acyl carrier protein + Carbon dioxide | cytosol | 2.3.1.41 | (SAG0349 or SAG0671) and SAG0344 | -
6-methyl-3-oxo-heptanoyl-ACPNADP+ oxidoreductase | 6-methyl-3-oxo-heptanoyl-ACP + proton + Nicotinamide adenine dinucleotide phosphate - reduced <-> 6-methyl-3-hydroxy-heptanoyl-ACP + Nicotinamide adenine dinucleotide phosphate | cytosol | 1.1.1.100 | SAG0348 or SAG0664 | -
6-methyl-heptanoyl-ACPmalonyl-[acyl-carrier-protein] C-acyltransferase (decarboxylating) | 6-methyl-heptanoyl-ACP + proton + Malonyl-[acyl-carrier protein] -> 8-methyl-3-oxo-nonanoyl-ACP + acyl carrier protein + Carbon dioxide | cytosol | 2.3.1.41 | (SAG0349 or SAG0671) and SAG0344 | -
8-methyl-3-oxo-nonanoyl-ACPNADP+ oxidoreductase | 8-methyl-3-oxo-nonanoyl-ACP + proton + Nicotinamide adenine dinucleotide phosphate - reduced <-> 8-methyl-3-hydroxy-nonanoyl-ACP + Nicotinamide adenine dinucleotide phosphate | cytosol | 1.1.1.100 | SAG0664 or SAG0348 | -
8-methyl-nonanoyl-ACPmalonyl-[acyl-carrier-protein] C-acyltransferase (decarboxylating) | 8-methyl-nonanoyl-ACP + proton + Malonyl-[acyl-carrier protein] -> 10-methyl-3-oxo-undecanoyl-ACP + acyl carrier protein + Carbon dioxide | cytosol | 2.3.1.41 | (SAG0671 or SAG0349) and SAG0344 | -
10-methyl-3-oxo-undecanoyl-ACPNADP+ oxidoreductase | 10-methyl-3-oxo-undecanoyl-ACP + proton + Nicotinamide adenine dinucleotide phosphate - reduced <-> 10-methyl-3-hydroxy-undecanoyl-ACP + Nicotinamide adenine dinucleotide phosphate | cytosol | 1.1.1.100 | SAG0664 or SAG0348 | -
3-hydroxyacyl-CoA dehydratase (3-hydroxyisobutyryl-CoA) | 2-Methylprop-2-enoyl-CoA + Water -> (S)-3-Hydroxyisobutyryl-CoA | cytosol | 4.2.1.17 | NP_687376.1 | -
2-Methylprop-2-enoyl-CoA (2-Methylbut-2-enoyl-CoA) | 2-methylcrotonoyl-CoA(4-) + Water <-> (2S,3S)-3-hydroxy-2-methylbutanoyl-CoA(4-) | cytosol | 4.2.1.17 | NP_687376.1 | -
3-hydroxyacyl-CoA dehydrogenase (2-Methylacetoacetyl-CoA) | (2S,3S)-3-hydroxy-2-methylbutanoyl-CoA(4-) + Nicotinamide adenine dinucleotide <-> 2-methylacetoacetyl-CoA(4-) + proton + Nicotinamide adenine dinucleotide - reduced | cytosol | 1.1.1.35 | (SAG1673 and unknown gene) or SAG1673 | -
Fatty-Acid- Coenzyme A Ligase (Tetradecanoate) | ATP + Coenzyme A + tetradecanoate (n-C14:0) -> AMP + Diphosphate + Tetradecanoyl-CoA (n-C14:0CoA) | cytosol | 6.2.1.3 | SAG0467 | -
C160 Fatty Acid Activation | ATP + Coenzyme A + Hexadecanoate (n-C16:0) -> AMP + Palmitoyl-CoA (n-C16:0CoA) + Diphosphate | cytosol | 6.2.1.3 | SAG0467 | -
Fatty-Acid- Coenzyme A Ligase (Hexadecenoate) | ATP + Coenzyme A + Hexadecenoate (n-C16:1) <-> AMP + Hexadecenoyl-CoA (n-C16:1CoA) + Diphosphate | cytosol | - | SAG0467 | -
C180 Fatty Acid Activation | ATP + Coenzyme A + octadecanoate (n-C18:0) -> AMP + Diphosphate + Stearoyl-CoA (n-C18:0CoA) | cytosol | 6.2.1.3 | SAG0467 | -
C181 Fatty Acid Activation | ATP + Coenzyme A + octadecenoate (n-C18:1) -> AMP + Octadecenoyl-CoA (n-C18:1CoA) + Diphosphate | cytosol | 6.2.1.3 | SAG0467 | -
fatty-acid--CoA ligase (ANTEISO15) | ATP + Coenzyme A + Fatty acid (Anteiso-C15:0) <-> fa4coa,Anteiso-C15:0 CoA Anteisopentadecanoyl-CoA + AMP + Diphosphate | cytosol | 6.2.1.3 | SAG0467 | -
fatty-acid--CoA ligase (ANTEISO17) | ATP + Coenzyme A + Fatty acid (Anteiso-C17:0) <-> fa12coa,Anteiso-C17:0 CoA Anteisoheptadecanoyl-CoA + AMP + Diphosphate | cytosol | 6.2.1.3 | SAG0467 | -
fatty-acid--CoA ligase (ISO14) | ATP + Coenzyme A + Fatty acid (Iso-C14:0) <-> AMP + fa1coa,Iso-C14:0 CoA Isotetradecanoyl-CoA + Diphosphate | cytosol | 6.2.1.3 | SAG0467 | -
fatty-acid--CoA ligase (ISO15) | ATP + Coenzyme A + Fatty acid (Iso-C15:0) <-> AMP + fa3coa,Iso-C15:0 CoA Isopentadecanoyl-CoA + Diphosphate | cytosol | 6.2.1.3 | SAG0467 | -
fatty-acid--CoA ligase (ISO16) | ATP + Coenzyme A + Fatty acid (iso-C16:0) <-> AMP + fa6coa,Iso-C16:0 CoA Isohexadecanoyl-CoA + Diphosphate | cytosol | 6.2.1.3 | SAG0467 | -
fatty-acid--CoA ligase (ISO17) | ATP + Coenzyme A + Fatty acid (Iso-C17:0) <-> AMP + fa11coa, Iso-C17:0 CoA Isoheptadecanoyl-CoA + Diphosphate | cytosol | 6.2.1.3 | SAG0467 | -
3-hydroxyacyl-CoA dehydrogenase (acetoacetyl-CoA) | Acetoacetyl-CoA + proton + Nicotinamide adenine dinucleotide - reduced <-> (S)-3-hydroxybutanoyl-CoA(4-) + Nicotinamide adenine dinucleotide | cytosol | 1.1.1.35 | (SAG1673 and unknown gene) or SAG1673 | -
3-hydroxyacyl-CoA dehydratase (3-hydroxybutanoyl-CoA) | (S)-3-hydroxybutanoyl-CoA(4-) <-> crotonoyl-CoA(4-) + Water | cytosol | 4.2.1.17 | NP_687376.1 | -
3-hydroxyacyl-CoA dehydrogenase (3-oxohexanoyl-CoA) | 3-Oxohexanoyl-CoA + proton + Nicotinamide adenine dinucleotide - reduced <-> (S)-3-Hydroxyhexanoyl-CoA + Nicotinamide adenine dinucleotide | cytosol | 1.1.1.35 | (SAG1673 and unknown gene) or SAG1673 | -
3-hydroxyacyl-CoA dehydrogenase (3-oxooctanoyl-CoA) | 3-Oxooctanoyl-CoA + proton + Nicotinamide adenine dinucleotide - reduced <-> (S)-3-Hydroxyoctanoyl-CoA + Nicotinamide adenine dinucleotide | cytosol | 1.1.1.35 | (SAG1673 and unknown gene) or SAG1673 | -
3-hydroxyacyl-CoA dehydratase (3-hydroxyoctanoyl-CoA) | (S)-3-Hydroxyoctanoyl-CoA <-> Water + trans-Oct-2-enoyl-CoA | cytosol | 4.2.1.17 | NP_687376.1 | -
3-hydroxyacyl-CoA dehydrogenase (3-oxodecanoyl-CoA) | 3-Oxodecanoyl-CoA + proton + Nicotinamide adenine dinucleotide - reduced <-> (S)-3-Hydroxydecanoyl-CoA + Nicotinamide adenine dinucleotide | cytosol | 1.1.1.35 | (SAG1673 and unknown gene) or SAG1673 | -
3-hydroxyacyl-CoA dehydratase (3-hydroxydecanoyl-CoA) | (S)-3-Hydroxydecanoyl-CoA <-> trans-Dec-2-enoyl-CoA + Water | cytosol | 4.2.1.17 | NP_687376.1 | -
3-hydroxyacyl-CoA dehydrogenase (3-oxododecanoyl-CoA) | 3-Oxododecanoyl-CoA + proton + Nicotinamide adenine dinucleotide - reduced <-> (S)-3-Hydroxydodecanoyl-CoA + Nicotinamide adenine dinucleotide | cytosol | 1.1.1.35 | (unknown gene and SAG1673) or SAG1673 | -
3-hydroxyacyl-CoA dehydratase (3-hydroxydodecanoyl-CoA) | (S)-3-Hydroxydodecanoyl-CoA <-> trans-Dodec-2-enoyl-CoA + Water | cytosol | 4.2.1.17 | NP_687376.1 | -
3-hydroxyacyl-CoA dehydrogenase (3-oxotetradecanoyl-CoA) | 3-Oxotetradecanoyl-CoA + proton + Nicotinamide adenine dinucleotide - reduced <-> (S)-3-Hydroxytetradecanoyl-CoA + Nicotinamide adenine dinucleotide | cytosol | 1.1.1.35 | (SAG1673 and unknown gene) or SAG1673 | -
3-hydroxyacyl-CoA dehydratase (3-hydroxytetradecanoyl-CoA) | (S)-3-Hydroxytetradecanoyl-CoA <-> Water + trans-Tetradec-2-enoyl-CoA | cytosol | 4.2.1.17 | NP_687376.1 | -
3-hydroxyacyl-CoA dehydrogenase (3-oxohexadecanoyl-CoA) | 3-oxopalmitoyl-CoA(4-) + proton + Nicotinamide adenine dinucleotide - reduced <-> (S)-3-Hydroxyhexadecanoyl-CoA + Nicotinamide adenine dinucleotide | cytosol | 1.1.1.35 | (SAG1673 and unknown gene) or SAG1673 | -
3-hydroxyacyl-CoA dehydratase (3-hydroxyhexadecanoyl-CoA) | (S)-3-Hydroxyhexadecanoyl-CoA <-> Water + trans-Hexadec-2-enoyl-CoA | cytosol | 4.2.1.17 | NP_687376.1 | -
3-hydroxyadipyl-CoA dehydrogenase (NADH) | (3S)-3-Hydroxyadipyl-CoA + Nicotinamide adenine dinucleotide -> proton + Nicotinamide adenine dinucleotide - reduced + 3-Oxoadipyl-CoA | cytosol | 1.1.1.35 | (unknown gene and SAG1673) or SAG1673 | -
beta-ketoacyl-ACP synthase | Acetyl-ACP + proton + Malonyl-[acyl-carrier protein] -> acyl carrier protein + Acetoacetyl-ACP + Carbon dioxide | cytosol | 2.3.1.41 | SAG0344 and (SAG0349 or SAG0671) | -
3-oxoacyl-[acyl-carrier-protein] reductase (n-C4:0) | Acetoacetyl-ACP + proton + Nicotinamide adenine dinucleotide phosphate - reduced <-> (3R)-3-Hydroxyacyl-[acyl-carrier protein] + Nicotinamide adenine dinucleotide phosphate | cytosol | 1.1.1.100 | SAG0664 or SAG0348 | -
3-hydroxyacyl-[acyl-carrier-protein] dehydratase (n-C4:0) | (3R)-3-Hydroxyacyl-[acyl-carrier protein] -> But-2-enoyl-[acyl-carrier protein] + Water | cytosol | 4.2.1.59 | - | -
enoyl-[acyl-carrier-protein] reductase (NADH) (n-C4:0) | But-2-enoyl-[acyl-carrier protein] + proton + Nicotinamide adenine dinucleotide - reduced -> Butyryl-ACP (n-C4:0ACP) + Nicotinamide adenine dinucleotide | cytosol | 1.3.1.9 | - | -
3-oxoacyl-[acyl-carrier-protein] synthase (n-C6:0) | Butyryl-ACP (n-C4:0ACP) + proton + Malonyl-[acyl-carrier protein] -> 3-Oxohexanoyl-[acyl-carrier protein] + acyl carrier protein + Carbon dioxide | cytosol | 2.3.1.41 | (SAG0349 or SAG0671) and SAG0344 | -
3-oxoacyl-[acyl-carrier-protein] reductase (n-C6:0) | 3-Oxohexanoyl-[acyl-carrier protein] + proton + Nicotinamide adenine dinucleotide phosphate - reduced <-> (R)-3-Hydroxyhexanoyl-[acyl-carrier protein] + Nicotinamide adenine dinucleotide phosphate | cytosol | 1.1.1.100 | SAG0664 or SAG0348 | -
3-hydroxyacyl-[acyl-carrier-protein] dehydratase (n-C6:0) | (R)-3-Hydroxyhexanoyl-[acyl-carrier protein] -> Water + trans-Hex-2-enoyl-[acyl-carrier protein] | cytosol | 4.2.1.59 | - | -
enoyl-[acyl-carrier-protein] reductase (NADH) (n-C6:0) | proton + Nicotinamide adenine dinucleotide - reduced + trans-Hex-2-enoyl-[acyl-carrier protein] -> Hexanoyl-ACP (n-C6:0ACP) + Nicotinamide adenine dinucleotide | cytosol | 1.3.1.9 | - | -
3-oxoacyl-[acyl-carrier-protein] synthase (n-C8:0) | proton + Hexanoyl-ACP (n-C6:0ACP) + Malonyl-[acyl-carrier protein] -> 3-Oxooctanoyl-[acyl-carrier protein] + acyl carrier protein + Carbon dioxide | cytosol | 2.3.1.41 | (SAG0349 or SAG0671) and SAG0344 | -
3-oxoacyl-[acyl-carrier-protein] reductase (n-C8:0) | 3-Oxooctanoyl-[acyl-carrier protein] + proton + Nicotinamide adenine dinucleotide phosphate - reduced <-> (R)-3-Hydroxyoctanoyl-[acyl-carrier protein] + Nicotinamide adenine dinucleotide phosphate | cytosol | 1.1.1.100 | SAG0664 or SAG0348 | -
3-hydroxyacyl-[acyl-carrier-protein] dehydratase (n-C8:0) | (R)-3-Hydroxyoctanoyl-[acyl-carrier protein] -> Water + trans-Oct-2-enoyl-[acyl-carrier protein] | cytosol | 4.2.1.59 | - | -
enoyl-[acyl-carrier-protein] reductase (NADH) (n-C8:0) | proton + Nicotinamide adenine dinucleotide - reduced + trans-Oct-2-enoyl-[acyl-carrier protein] -> Nicotinamide adenine dinucleotide + Octanoyl-ACP (n-C8:0ACP) | cytosol | 1.3.1.9 | - | -
3-oxoacyl-[acyl-carrier-protein] synthase (n-C10:0) | proton + Malonyl-[acyl-carrier protein] + Octanoyl-ACP (n-C8:0ACP) -> 3-Oxodecanoyl-[acyl-carrier protein] + acyl carrier protein + Carbon dioxide | cytosol | 2.3.1.41 | SAG0344 and (SAG0349 or SAG0671) | -
3-oxoacyl-[acyl-carrier-protein] reductase (n-C10:0) | 3-Oxodecanoyl-[acyl-carrier protein] + proton + Nicotinamide adenine dinucleotide phosphate - reduced <-> (R)-3-Hydroxydecanoyl-[acyl-carrier protein] + Nicotinamide adenine dinucleotide phosphate | cytosol | 1.1.1.100 | SAG0348 or SAG0664 | -
3-hydroxyacyl-[acyl-carrier-protein] dehydratase (n-C10:0) | (R)-3-Hydroxydecanoyl-[acyl-carrier protein] -> Water + trans-Dec-2-enoyl-[acyl-carrier protein] | cytosol | 4.2.1.59 | - | -
enoyl-[acyl-carrier-protein] reductase (NADH) (n-C10:0) | proton + Nicotinamide adenine dinucleotide - reduced + trans-Dec-2-enoyl-[acyl-carrier protein] -> Decanoyl-ACP (n-C10:0ACP) + Nicotinamide adenine dinucleotide | cytosol | 1.3.1.9 | - | -
3-oxoacyl-[acyl-carrier-protein] synthase (n-C12:0) | Decanoyl-ACP (n-C10:0ACP) + proton + Malonyl-[acyl-carrier protein] -> 3-Oxododecanoyl-[acyl-carrier protein] + acyl carrier protein + Carbon dioxide | cytosol | 2.3.1.41 | SAG0344 and (SAG0349 or SAG0671) | -
3-oxoacyl-[acyl-carrier-protein] reductase (n-C12:0) | 3-Oxododecanoyl-[acyl-carrier protein] + proton + Nicotinamide adenine dinucleotide phosphate - reduced <-> (R)-3-Hydroxydodecanoyl-[acyl-carrier protein] + Nicotinamide adenine dinucleotide phosphate | cytosol | 1.1.1.100 | SAG0348 or SAG0664 | -
3-hydroxyacyl-[acyl-carrier-protein] dehydratase (n-C12:0) | (R)-3-Hydroxydodecanoyl-[acyl-carrier protein] -> Water + trans-Dodec-2-enoyl-[acyl-carrier protein] | cytosol | 4.2.1.59 | - | -
enoyl-[acyl-carrier-protein] reductase (NADH) (n-C12:0) | proton + Nicotinamide adenine dinucleotide - reduced + trans-Dodec-2-enoyl-[acyl-carrier protein] -> Dodecanoyl-ACP (n-C12:0ACP) + Nicotinamide adenine dinucleotide | cytosol | 1.3.1.9 | - | -
3-oxoacyl-[acyl-carrier-protein] synthase (n-C14:0) | Dodecanoyl-ACP (n-C12:0ACP) + proton + Malonyl-[acyl-carrier protein] -> 3-Oxotetradecanoyl-[acyl-carrier protein] + acyl carrier protein + Carbon dioxide | cytosol | 2.3.1.41 | (SAG0349 or SAG0671) and SAG0344 | -
3-oxoacyl-[acyl-carrier-protein] reductase (n-C14:0) | 3-Oxotetradecanoyl-[acyl-carrier protein] + proton + Nicotinamide adenine dinucleotide phosphate - reduced <-> (R)-3-Hydroxytetradecanoyl-[acyl-carrier protein] + Nicotinamide adenine dinucleotide phosphate | cytosol | 1.1.1.100 | SAG0664 or SAG0348 | -
3-hydroxyacyl-[acyl-carrier-protein] dehydratase (n-C14:0) | (R)-3-Hydroxytetradecanoyl-[acyl-carrier protein] -> Water + trans-Tetradec-2-enoyl-[acyl-carrier protein] | cytosol | 4.2.1.59 | - | -
enoyl-[acyl-carrier-protein] reductase (NADH) (n-C14:0) | proton + Nicotinamide adenine dinucleotide - reduced + trans-Tetradec-2-enoyl-[acyl-carrier protein] -> Myristoyl-ACP (n-C14:0ACP) + Nicotinamide adenine dinucleotide | cytosol | 1.3.1.9 | - | -
3-oxoacyl-[acyl-carrier-protein] synthase (n-C16:0) | proton + Malonyl-[acyl-carrier protein] + Myristoyl-ACP (n-C14:0ACP) -> 3-Oxohexadecanoyl-[acyl-carrier protein] + acyl carrier protein + Carbon dioxide | cytosol | 2.3.1.41 | (SAG0349 or SAG0671) and SAG0344 | -
3-oxoacyl-[acyl-carrier-protein] reductase (n-C16:0) | 3-Oxohexadecanoyl-[acyl-carrier protein] + proton + Nicotinamide adenine dinucleotide phosphate - reduced <-> R-3-hydroxypalmitoyl-[acyl-carrier protein] + Nicotinamide adenine dinucleotide phosphate | cytosol | 1.1.1.100 | SAG0348 or SAG0664 | -
3-hydroxyacyl-[acyl-carrier-protein] dehydratase (n-C16:0) | R-3-hydroxypalmitoyl-[acyl-carrier protein] -> Water + trans-Hexadec-2-enoyl-[acyl-carrier protein] | cytosol | 4.2.1.59 | - | -
enoyl-[acyl-carrier-protein] reductase (NADH) (n-C16:0) | proton + Nicotinamide adenine dinucleotide - reduced + trans-Hexadec-2-enoyl-[acyl-carrier protein] -> Nicotinamide adenine dinucleotide + Palmitoyl-ACP (n-C16:0ACP) | cytosol | 1.3.1.9 | - | -
3-oxoacyl-[acyl-carrier-protein] synthase (n-C18:0) | proton + Malonyl-[acyl-carrier protein] + Palmitoyl-ACP (n-C16:0ACP) -> 3-Oxooctadecanoyl-[acyl-carrier protein] + acyl carrier protein + Carbon dioxide | cytosol | 2.3.1.41 | SAG0344 and (SAG0671 or SAG0349) | -
3-oxoacyl-[acyl-carrier-protein] reductase (n-C18:0) | 3-Oxooctadecanoyl-[acyl-carrier protein] + proton + Nicotinamide adenine dinucleotide phosphate - reduced <-> (R)-3-Hydroxyoctadecanoyl-[acyl-carrier protein] + Nicotinamide adenine dinucleotide phosphate | cytosol | 1.1.1.100 | SAG0664 or SAG0348 | -
3-hydroxyacyl-[acyl-carrier-protein] dehydratase (n-C18:0) | (R)-3-Hydroxyoctadecanoyl-[acyl-carrier protein] -> Water + trans-octadec-2-enoyl-[acyl-carrier protein] | cytosol | 4.2.1.59 | - | -
enoyl-[acyl-carrier-protein] reductase (NADH) (n-C18:0) | proton + Nicotinamide adenine dinucleotide - reduced + trans-octadec-2-enoyl-[acyl-carrier protein] -> Nicotinamide adenine dinucleotide + Octadecanoyl-ACP (n-C18:0ACP) | cytosol | 1.3.1.9 | - | -

Genes: SAG0348, SAG0664, SAG0344, SAG0349, SAG0671, NP_687376.1, SAG0467, SAG1673

Subsystem: Fatty acid synthesis